Pathway: Nucleotide metabolism - Rhizobium tumorigenes
KEGG pathway rtu01232
Organism: Rhizobium tumorigenes (Prokaryotes > Bacteria > Alphaproteobacteria > Rhizobium)
Genes are placed on KEGG's reference pathway by orthology. The organism may not use every step.
Class: Pathway map

[Guanine ribonucleotide biosynthesis, IMP => GDP,GTP (module M00050, complete in this genome)]
1) IMP => Xanthosine 5'-phosphate. IMP + NAD+ + H2O <=> Xanthosine 5'-phosphate + NADH + H+ (R01130, EC 1.1.1.205). Catalysed by IMP dehydrogenase: guaB (PR017_01660).
2) Xanthosine 5'-phosphate => GMP. ATP + Xanthosine 5'-phosphate + Ammonia <=> AMP + Diphosphate + GMP (R01230, EC 6.3.5.2). Catalysed by GMP synthase (glutamine-hydrolysing): PR017_14420, guaA (PR017_17040). Alternatively: ATP + Xanthosine 5'-phosphate + L-Glutamine + H2O <=> AMP + Diphosphate + GMP + L-Glutamate (R01231, EC 6.3.5.2). Catalysed by GMP synthase (glutamine-hydrolysing): PR017_14420, guaA.
3) GMP <=> GDP. ATP + GMP <=> ADP + GDP (R00332, EC 2.7.4.8). Catalysed by guanylate kinase: gmk (PR017_04305).
4) GDP <=> GTP. ATP + GDP <=> ADP + GTP (R00330, EC 2.7.4.6). Catalysed by nucleoside-diphosphate kinase: ndk (PR017_04370).

[Pyrimidine ribonucleotide biosynthesis, UMP => UDP/UTP,CDP/CTP (module M00052, complete in this genome)]
1) UMP <=> UDP. ATP + UMP <=> ADP + UDP (R00158, EC 2.7.4.22). Catalysed by uridylate kinase: pyrH (PR017_06170).
2) UDP <=> UTP. ATP + UDP <=> ADP + UTP (R00156, EC 2.7.4.6). Catalysed by nucleoside-diphosphate kinase: ndk.
3) UTP => CTP. ATP + UTP + Ammonia <=> ADP + Orthophosphate + CTP (R00571, EC 6.3.4.2). Catalysed by CTP synthase: PR017_06665. Alternatively: ATP + UTP + L-Glutamine + H2O <=> ADP + Orthophosphate + CTP + L-Glutamate (R00573, EC 6.3.4.2). Catalysed by CTP synthase: PR017_06665.
4) CTP <=> CDP. ATP + CDP <=> ADP + CTP (R00570, EC 2.7.4.6). Catalysed by nucleoside-diphosphate kinase: ndk.

[Adenine ribonucleotide degradation, AMP => Urate (module M00958, complete in this genome)]
1) AMP => IMP. Reaction R00181. No gene is listed for this step.
2) IMP => Inosine. IMP + H2O <=> Inosine + Orthophosphate (R01126, EC 3.1.3.5). Catalysed by 5'-nucleotidase / UDP-sugar diphosphatase: PR017_12015.
3) From the substrate of step 1: AMP => Adenosine. AMP + H2O <=> Adenosine + Orthophosphate (R00183, EC 3.1.3.5). Catalysed by 5'-nucleotidase / UDP-sugar diphosphatase: PR017_12015.
4) Adenosine => Inosine. Adenosine + H2O <=> Inosine + Ammonia (R01560, EC 3.5.4.4). Catalysed by adenosine deaminase: PR017_16090; purine-nucleoside/S-methyl-5'-thioadenosine phosphorylase / adenosine deaminase: pgeF (PR017_10030).
5) Inosine <=> Hypoxanthine. Inosine + Orthophosphate <=> Hypoxanthine + alpha-D-Ribose 1-phosphate (R01863, EC 2.4.2.1). Catalysed by purine-nucleoside phosphorylase: PR017_16065; purine-nucleoside/S-methyl-5'-thioadenosine phosphorylase / adenosine deaminase: pgeF.
6) Hypoxanthine => Xanthine. Hypoxanthine + NAD+ + H2O <=> Xanthine + NADH + H+ (R01768, EC 1.17.1.4). Catalysed by xanthine dehydrogenase YagR molybdenum-binding subunit: PR017_11540; xanthine dehydrogenase YagS FAD-binding subunit: PR017_11535; xanthine dehydrogenase iron-sulfur-binding subunit: PR017_18850; xanthine dehydrogenase small subunit: xdhA (PR017_10510); xanthine dehydrogenase large subunit: xdhB (PR017_10515); xanthine dehydrogenase YagT iron-sulfur-binding subunit: PR017_11530.
7) Xanthine => Urate. Xanthine + NAD+ + H2O <=> Urate + NADH + H+ (R02103, EC 1.17.1.4). Catalysed by xanthine dehydrogenase YagR molybdenum-binding subunit: PR017_11540; xanthine dehydrogenase YagS FAD-binding subunit: PR017_11535; xanthine dehydrogenase iron-sulfur-binding subunit: PR017_18850; xanthine dehydrogenase small subunit: xdhA; xanthine dehydrogenase large subunit: xdhB; xanthine dehydrogenase YagT iron-sulfur-binding subunit: PR017_11530.

[Adenine ribonucleotide biosynthesis, IMP => ADP,ATP (module M00049, complete in this genome)]
1) IMP => N6-(1,2-Dicarboxyethyl)-AMP. GTP + IMP + L-Aspartate <=> GDP + Orthophosphate + N6-(1,2-Dicarboxyethyl)-AMP (R01135, EC 6.3.4.4). Catalysed by adenylosuccinate synthase: PR017_11175.
2) N6-(1,2-Dicarboxyethyl)-AMP => AMP. N6-(1,2-Dicarboxyethyl)-AMP <=> Fumarate + AMP (R01083, EC 4.3.2.2). Catalysed by adenylosuccinate lyase: purB (PR017_07465).
3) AMP <=> ADP. ATP + AMP <=> 2 ADP (R00127, EC 2.7.4.3). Catalysed by adenylate kinase: PR017_05730.
4) ADP <=> ATP. ATP + NDP <=> ADP + Nucleoside triphosphate (R00331, EC 2.7.4.6). Catalysed by nucleoside-diphosphate kinase: ndk.

[Guanine ribonucleotide degradation, GMP => Urate (module M00959, complete in this genome)]
1) GMP => Guanosine. GMP + H2O <=> Guanosine + Orthophosphate (R01227, EC 3.1.3.5). Catalysed by 5'-nucleotidase / UDP-sugar diphosphatase: PR017_12015.
2) Guanosine <=> Guanine. Guanosine + Orthophosphate <=> Guanine + alpha-D-Ribose 1-phosphate (R02147, EC 2.4.2.1). Catalysed by purine-nucleoside phosphorylase: PR017_16065; purine-nucleoside/S-methyl-5'-thioadenosine phosphorylase / adenosine deaminase: pgeF.
3) Guanine => Xanthine. Guanine + H2O <=> Xanthine + Ammonia (R01676, EC 3.5.4.3). Catalysed by guanine deaminase: guaD (PR017_10540), guaD (PR017_18930).
4) Xanthine => Urate. Reaction R02103 (PR017_11540, PR017_11535, PR017_18850, xdhA, xdhB, PR017_11530), as in step 7 of module M00958.

[Deoxyribonucleotide biosynthesis, ADP/GDP/CDP/UDP => dATP/dGTP/dCTP/dUTP (module M00053, partly present)]
1) ADP => dADP. dADP + Thioredoxin disulfide + H2O <=> Thioredoxin + ADP (R02017, EC 1.17.4.1). Catalysed by ribonucleoside-diphosphate reductase alpha chain: PR017_05855.
2) dADP <=> dATP. ATP + dADP <=> ADP + dATP (R01137, EC 2.7.4.6). Catalysed by nucleoside-diphosphate kinase: ndk.
3) New starting compound: GDP => dGDP. dGDP + Thioredoxin disulfide + H2O <=> GDP + Thioredoxin (R02019, EC 1.17.4.1). Catalysed by ribonucleoside-diphosphate reductase alpha chain: PR017_05855.
4) dGDP <=> dGTP. ATP + dGDP <=> ADP + dGTP (R01857, EC 2.7.4.6). Catalysed by nucleoside-diphosphate kinase: ndk.
5) New starting compound: CDP => dCDP. dCDP + Thioredoxin disulfide + H2O <=> Thioredoxin + CDP (R02024, EC 1.17.4.1). Catalysed by ribonucleoside-diphosphate reductase alpha chain: PR017_05855.
6) dCDP <=> dCTP. ATP + dCDP <=> ADP + dCTP (R02326, EC 2.7.4.6). Catalysed by nucleoside-diphosphate kinase: ndk.
7) New starting compound: UDP <=> dUDP. dUDP + Thioredoxin disulfide + H2O <=> Thioredoxin + UDP (R02018, EC 1.17.4.1). Catalysed by ribonucleoside-diphosphate reductase alpha chain: PR017_05855.
8) dUDP <=> dUTP. ATP + dUDP <=> ADP + dUTP (R02331, EC 2.7.4.6). Catalysed by nucleoside-diphosphate kinase: ndk.

[Pyrimidine deoxyribonucleotide biosynthesis, UDP => dTTP (module M00938, partly present)]
1) UDP <=> dUDP. Reaction R02018 (PR017_05855), as in step 7 of module M00053.
2) dUDP <=> dUTP. Reaction R02331 (ndk), as in step 8 of module M00053.
3) dUTP => dUMP. dUTP + H2O <=> dUMP + Diphosphate (R02100, EC 3.6.1.23). Catalysed by dUTP diphosphatase: dut (PR017_17240).
4) dUMP => dTMP. dUMP + 5,10-Methylenetetrahydrofolate <=> Dihydrofolate + dTMP (R02101, EC 2.1.1.45). Catalysed by thymidylate synthase: PR017_08990.
5) dTMP => dTDP. ATP + dTMP <=> ADP + dTDP (R02094, EC 2.7.4.9). Catalysed by dTMP kinase: tmk (PR017_07030).
6) dTDP <=> dTTP. ATP + dTDP <=> ADP + dTTP (R02093, EC 2.7.4.6). Catalysed by nucleoside-diphosphate kinase: ndk.

[Further reactions]
* AMP => Adenine. AMP + H2O <=> Adenine + D-Ribose 5-phosphate (R00182, EC 3.2.2.4). Catalysed by AMP nucleosidase: PR017_03825.
* Adenine <=> AMP. AMP + Diphosphate <=> Adenine + 5-Phospho-alpha-D-ribose 1-diphosphate (R00190, EC 2.4.2.7). Catalysed by adenine phosphoribosyltransferase: PR017_10115.
* Adenine => Hypoxanthine. Adenine + H2O <=> Hypoxanthine + Ammonia (R01244, EC 3.5.4.2). Catalysed by adenine deaminase: ade (PR017_10390), PR017_16250, PR017_26940.
* Hypoxanthine => IMP. IMP + Diphosphate <=> Hypoxanthine + 5-Phospho-alpha-D-ribose 1-diphosphate (R01132, EC 2.4.2.8). Catalysed by hypoxanthine phosphoribosyltransferase: hpt (PR017_13905).
* dGTP => Deoxyguanosine. dGTP + H2O <=> Deoxyguanosine + Triphosphate (R01856, EC 3.1.5.1). Catalysed by dGTPase: PR017_08320.
* dGMP => Deoxyguanosine. dGMP + H2O <=> Deoxyguanosine + Orthophosphate (R01968, EC 3.1.3.5, 3.1.3.89). Catalysed by 5'-nucleotidase: PR017_04060; 5'-nucleotidase / UDP-sugar diphosphatase: PR017_12015.
* Deoxyguanosine <=> Guanine. Deoxyguanosine + Orthophosphate <=> Guanine + 2-Deoxy-D-ribose 1-phosphate (R01969, EC 2.4.2.1). Catalysed by purine-nucleoside phosphorylase: PR017_16065.
* Guanine => GMP. GMP + Diphosphate <=> Guanine + 5-Phospho-alpha-D-ribose 1-diphosphate (R01229, EC 2.4.2.22, 2.4.2.8). Catalysed by hypoxanthine phosphoribosyltransferase: hpt; xanthine phosphoribosyltransferase: gpt (PR017_05860).
* dGMP <=> dGDP. ATP + dGMP <=> ADP + dGDP (R02090, EC 2.7.4.8). Catalysed by guanylate kinase: gmk.
* Cytosine => Uracil. Cytosine + H2O <=> Uracil + Ammonia (R00974, EC 3.5.4.1). Catalysed by cytosine/creatinine deaminase: PR017_11210, PR017_26000, PR017_26560.
* Uracil => UMP. UMP + Diphosphate <=> Uracil + 5-Phospho-alpha-D-ribose 1-diphosphate (R00966, EC 2.4.2.9). Catalysed by uracil phosphoribosyltransferase: upp (PR017_16085).
* UMP => Uridine. UMP + H2O <=> Uridine + Orthophosphate (R00963, EC 3.1.3.5). Catalysed by 5'-nucleotidase / UDP-sugar diphosphatase: PR017_12015.
* CMP => Cytidine. CMP + H2O <=> Cytidine + Orthophosphate (R00511, EC 3.1.3.5). Catalysed by 5'-nucleotidase / UDP-sugar diphosphatase: PR017_12015.
* CMP <=> CDP. ATP + CMP <=> ADP + CDP (R00512, EC 2.7.4.25). Catalysed by CMP/dCMP kinase: cmk (PR017_13445).
* Cytidine => Uridine. Cytidine + H2O <=> Uridine + Ammonia (R01878, EC 3.5.4.5). Catalysed by cytidine deaminase: PR017_16060.
* dUMP => dUDP. ATP + dUMP <=> ADP + dUDP (R02098, EC 2.7.4.9). Catalysed by dTMP kinase: tmk.
* dUMP => Deoxyuridine. dUMP + H2O <=> Deoxyuridine + Orthophosphate (R02102, EC 3.1.3.5, 3.1.3.89). Catalysed by 5'-nucleotidase: PR017_04060; 5'-nucleotidase / UDP-sugar diphosphatase: PR017_12015.
* Deoxyuridine => dUMP. ATP + Deoxyuridine <=> ADP + dUMP (R02099, EC 2.7.1.21). Catalysed by thymidine kinase: PR017_10345.
* dCMP => Deoxycytidine. dCMP + H2O <=> Deoxycytidine + Orthophosphate (R01664, EC 3.1.3.5, 3.1.3.89). Catalysed by 5'-nucleotidase: PR017_04060; 5'-nucleotidase / UDP-sugar diphosphatase: PR017_12015.
* dCMP <=> dCDP. ATP + dCMP <=> ADP + dCDP (R01665, EC 2.7.4.25). Catalysed by CMP/dCMP kinase: cmk.
* Deoxycytidine => Deoxyuridine. Deoxycytidine + H2O <=> Deoxyuridine + Ammonia (R02485, EC 3.5.4.5). Catalysed by cytidine deaminase: PR017_16060.
* dCTP => dUTP. dCTP + H2O <=> dUTP + Ammonia (R02325, EC 3.5.4.13). Catalysed by dCTP deaminase: PR017_00655.
* dTMP => Thymidine. dTMP + H2O <=> Thymidine + Orthophosphate (R01569, EC 3.1.3.5, 3.1.3.89). Catalysed by 5'-nucleotidase: PR017_04060; 5'-nucleotidase / UDP-sugar diphosphatase: PR017_12015.
* Thymidine => dTMP. ATP + Thymidine <=> ADP + dTMP (R01567, EC 2.7.1.21). Catalysed by thymidine kinase: PR017_10345.
* Thymidine <=> Thymine. Thymidine + Orthophosphate <=> Thymine + 2-Deoxy-D-ribose 1-phosphate (R01570, EC 2.4.2.4). Catalysed by thymidine phosphorylase: deoA (PR017_16075).
* dTTP => dTMP. dTTP + H2O <=> dTMP + Diphosphate (R11323, EC 3.6.1.9, 3.6.1.-). Catalysed by nucleoside triphosphate diphosphatase: mazG (PR017_06355); nucleoside triphosphate pyrophosphatase: PR017_12755, PR017_15600.
* Adenosine <=> Adenine. Adenosine + Orthophosphate <=> Adenine + alpha-D-Ribose 1-phosphate (R01561, EC 2.4.2.1). Catalysed by purine-nucleoside phosphorylase: PR017_16065; purine-nucleoside/S-methyl-5'-thioadenosine phosphorylase / adenosine deaminase: pgeF.
* Xanthine => Xanthosine 5'-phosphate. Xanthosine 5'-phosphate + Diphosphate <=> Xanthine + 5-Phospho-alpha-D-ribose 1-diphosphate (R02142, EC 2.4.2.22, 2.4.2.8). Catalysed by hypoxanthine phosphoribosyltransferase: hpt; xanthine phosphoribosyltransferase: gpt.
* Xanthosine 5'-phosphate => Xanthosine. Xanthosine 5'-phosphate + H2O <=> Xanthosine + Orthophosphate (R02719, EC 3.1.3.5). Catalysed by 5'-nucleotidase / UDP-sugar diphosphatase: PR017_12015.
* Xanthosine <=> Xanthine. Xanthosine + Orthophosphate <=> Xanthine + alpha-D-Ribose 1-phosphate (R02297, EC 2.4.2.1). Catalysed by purine-nucleoside phosphorylase: PR017_16065.
* ATP => AMP. ATP + H2O <=> AMP + Diphosphate (R00087, EC 3.6.1.9). Catalysed by nucleoside triphosphate diphosphatase: mazG.
* GTP => GMP. GTP + H2O <=> GMP + Diphosphate (R00426, EC 3.6.1.9). Catalysed by nucleoside triphosphate diphosphatase: mazG.
* UTP => UMP. UTP + H2O <=> UMP + Diphosphate (R00662, EC 3.6.1.9, 3.6.1.-). Catalysed by nucleoside triphosphate diphosphatase: mazG; nucleoside triphosphate pyrophosphatase: PR017_12755, PR017_15600.
* CTP => CMP. CTP + H2O <=> CMP + Diphosphate (R00515, EC 3.6.1.9, 3.6.1.-). Catalysed by nucleoside triphosphate diphosphatase: mazG; nucleoside triphosphate pyrophosphatase: PR017_12755, PR017_15600.
* XTP => Xanthosine 5'-phosphate. XTP + H2O <=> Xanthosine 5'-phosphate + Diphosphate (R02720, EC 3.6.1.66). Catalysed by XTP/dITP diphosphohydrolase: rdgB (PR017_00020).
* dIDP <=> dITP. ATP + dIDP <=> ADP + dITP (R03530, EC 2.7.4.6). Catalysed by nucleoside-diphosphate kinase: ndk.
* dITP => 2'-Deoxyinosine 5'-phosphate. dITP + H2O <=> 2'-Deoxyinosine 5'-phosphate + Diphosphate (R03531, EC 3.6.1.66). Catalysed by XTP/dITP diphosphohydrolase: rdgB.
* 2'-Deoxyinosine 5'-phosphate => Deoxyinosine. 2'-Deoxyinosine 5'-phosphate + H2O <=> Deoxyinosine + Orthophosphate (R12958, EC 3.1.3.5, 3.1.3.89). Catalysed by 5'-nucleotidase: PR017_04060; 5'-nucleotidase / UDP-sugar diphosphatase: PR017_12015.
* Deoxyinosine <=> Hypoxanthine. Deoxyinosine + Orthophosphate <=> Hypoxanthine + 2-Deoxy-D-ribose 1-phosphate (R02748, EC 2.4.2.1). Catalysed by purine-nucleoside phosphorylase: PR017_16065.
* IDP <=> ITP. ATP + IDP <=> ADP + ITP (R00722, EC 2.7.4.6). Catalysed by nucleoside-diphosphate kinase: ndk.
* dAMP <=> dADP. ATP + dAMP <=> ADP + dADP (R01547, EC 2.7.4.3). Catalysed by adenylate kinase: PR017_05730.
* dAMP => Deoxyadenosine. dAMP + H2O <=> Deoxyadenosine + Orthophosphate (R02088, EC 3.1.3.5, 3.1.3.89). Catalysed by 5'-nucleotidase: PR017_04060; 5'-nucleotidase / UDP-sugar diphosphatase: PR017_12015.
* Deoxyadenosine => Deoxyinosine. Deoxyadenosine + H2O <=> Deoxyinosine + Ammonia (R02556, EC 3.5.4.4). Catalysed by adenosine deaminase: PR017_16090.
* Deoxyadenosine <=> Adenine. Deoxyadenosine + Orthophosphate <=> Adenine + 2-Deoxy-D-ribose 1-phosphate (R02557, EC 2.4.2.1). Catalysed by purine-nucleoside phosphorylase: PR017_16065.

[Modules complete in this genome]
* Adenine ribonucleotide biosynthesis, IMP => ADP,ATP (M00049)
* Guanine ribonucleotide biosynthesis, IMP => GDP,GTP (M00050)
* Pyrimidine ribonucleotide biosynthesis, UMP => UDP/UTP,CDP/CTP (M00052)
* Guanine ribonucleotide degradation, GMP => Urate (M00959)
* Adenine ribonucleotide degradation, AMP => Urate (M00958)
